One subsystem of bin_055 (David-Lee86/min-com-choc), a genome-scale metabolic model of an organism or community that the file does not name: 4 reactions and 5 genes.

1. aromatic-amino-acid:2-oxoglutarate aminotransferase
   L-tyrosine + 2-oxoglutarate <-> 3-(4-hydroxyphenyl)pyruvate + L-glutamate  (cytosol)
   Genes: (bin_055_contig29_243346_244350_+) or (bin_055_contig40_24455_25819_-)

2. 4-hydroxyphenylpyruvate carboxy-lyase
   3-(4-hydroxyphenyl)pyruvate + H+ -> (4-hydroxyphenyl)acetaldehyde + CO2  (cytosol)

3. 4-Hydroxyphenylethanol:NAD+ oxidoreductase
   H+ + (4-hydroxyphenyl)acetaldehyde + NADH -> 4-tyrosol + NAD+  (cytosol)
   Genes: (bin_055_contig16_102652_103590_-) or (bin_055_contig42_42405_43433_+) or (bin_055_contig4_244320_245384_-)

4. L-tyrosine:pyruvate aminotransferase
   L-tyrosine + pyruvate <-> 3-(4-hydroxyphenyl)pyruvate + L-alanine  (cytosol)
   Genes: bin_055_contig40_24455_25819_-

Subsystem: L-tyrosine degradation III